A KEGG organism pathway
Organism: Pseudomonas aeruginosa RP73 (Prokaryotes > Bacteria > other Gammaproteobacteria > Pseudomonas)
The steps and any description are KEGG's general ones. This genome's genes are matched to them by orthology.

Reactions:
  O-1-Alk-1-enyl-2-acyl-sn-glycero-3-phosphoethanolamine => 1-Alkenyl-2-acylglycerol. O-1-Alk-1-enyl-2-acyl-sn-glycero-3-phosphoethanolamine + H2O <=> 1-Alkenyl-2-acylglycerol + Ethanolamine phosphate (R07381, EC 3.1.4.3). Catalysed by phospholipase C: M062_04105, M062_17735.
  Acylglycerone phosphate => O-Alkylglycerone phosphate. Acylglycerone phosphate + Long-chain alcohol <=> O-Alkylglycerone phosphate + Long-chain acid anion (R04311, EC 2.5.1.26). Catalysed by alkyldihydroxyacetonephosphate synthase: M062_16180.

The pathway described above: Ether lipid metabolism - Pseudomonas aeruginosa RP73
KEGG pathway prp00565
Class: Metabolism > Lipid metabolism
